Nucleotide salvage pathway in Bifidobacterium animalis lactis V9
Subsystem of AGORA2 Bifidobacterium animalis lactis V9, a genome-scale metabolic model of Bifidobacterium animalis lactis V9, version 2.01. It holds 4 reactions and 3 genes.

1. Adenine Phosphoribosyltransferase (ADPT), EC 2.4.2.7, 2.4.2.8
   Adenine + 5-Phospho-alpha-D-ribose 1-diphosphate -> AMP + Diphosphate  (cytosol)
   Genes: 573236.5.peg.828

2. Guanine Phosphoribosyltransferase (GUAPRT), EC 2.4.2.22, 2.4.2.7, 2.4.2.8
   Guanine + 5-Phospho-alpha-D-ribose 1-diphosphate -> GMP + Diphosphate  (cytosol)
   Genes: 573236.5.peg.509

3. Hypoxanthine Phosphoribosyltransferase (Hypoxanthine) (HXPRT), EC 2.4.2.8
   Hypoxanthine + 5-Phospho-alpha-D-ribose 1-diphosphate -> IMP + Diphosphate  (cytosol)
   Genes: 573236.5.peg.509

4. uracil phosphoribosyltransferase (UPPRT), EC 2.4.2.9
   5-Phospho-alpha-D-ribose 1-diphosphate + uracil -> Diphosphate + UMP  (cytosol)
   Genes: 573236.5.peg.203

Genes: 573236.5.peg.828, 573236.5.peg.509, 573236.5.peg.203